KBase model GCF_001693385.1: Transport
Organism: Bradyrhizobium icense
52 reactions and 74 genes.
The model file names no subsystems; reactions are grouped by the subsystem or pathway that their identifiers have in BiGG, VMH, KEGG or MetaCyc, so a group may be only a fragment of its pathway.

1. Transport of dicarboxylates, extracellular, EC 2.A.56.-.-
   H+ [extracellular space] + Fumarate [extracellular space] <=> H+ [cytosol] + Fumarate [cytosol]
   Genes: (LMTR13_RS22215 and LMTR13_RS10435 and LMTR13_RS38235 and LMTR13_RS29210 and LMTR13_RS20965 and LMTR13_RS30965) or LMTR13_RS26175

2. Transport of succinate, extracellular, EC 2.A.56.-.-
   Succinate [extracellular space] + H+ [extracellular space] <=> Succinate [cytosol] + H+ [cytosol]
   Genes: (LMTR13_RS10435 and LMTR13_RS22215 and LMTR13_RS38235 and LMTR13_RS29210 and LMTR13_RS20965 and LMTR13_RS30965) or LMTR13_RS26175

3. Lead (Pb+2) ABC transporter
   H2O [cytosol] + ATP [cytosol] + Pb [cytosol] => ADP [cytosol] + Phosphate [cytosol] + H+ [cytosol] + Pb [extracellular space]
   Genes: LMTR13_RS00295

4. oligopeptide-transporting ATPase, EC 3.6.3.23, 3.A.1.5.-
   H2O [cytosol] + ATP [cytosol] + L-alanylglycine [extracellular space] => ADP [cytosol] + Phosphate [cytosol] + H+ [cytosol] + L-alanylglycine [cytosol]
   Genes: (LMTR13_RS02715 and LMTR13_RS36820 and LMTR13_RS30660 and LMTR13_RS24725 and LMTR13_RS29895 and LMTR13_RS02205 and LMTR13_RS29240) or LMTR13_RS13185 or (LMTR13_RS24720 and LMTR13_RS36815 and LMTR13_RS02710 and LMTR13_RS28885 and LMTR13_RS02210 and LMTR13_RS30655 and LMTR13_RS29245 and LMTR13_RS29890 and LMTR13_RS13180) or (LMTR13_RS35820 and LMTR13_RS02720) or (LMTR13_RS02200 and LMTR13_RS13195 and LMTR13_RS29885 and LMTR13_RS29260)

5. Dipeptide transport via ABC system (ala-thr), EC 3.A.1.5.-
   H2O [cytosol] + ATP [cytosol] + ala-L-Thr-L [extracellular space] => ADP [cytosol] + Phosphate [cytosol] + H+ [cytosol] + ala-L-Thr-L [cytosol]
   Genes: (LMTR13_RS29240 and LMTR13_RS36820 and LMTR13_RS30660 and LMTR13_RS24725 and LMTR13_RS29895 and LMTR13_RS02205 and LMTR13_RS02715) or LMTR13_RS13185 or (LMTR13_RS24720 and LMTR13_RS36815 and LMTR13_RS02710 and LMTR13_RS28885 and LMTR13_RS02210 and LMTR13_RS30655 and LMTR13_RS29890 and LMTR13_RS13180 and LMTR13_RS29245) or (LMTR13_RS35820 and LMTR13_RS02720) or (LMTR13_RS02200 and LMTR13_RS13195 and LMTR13_RS29885 and LMTR13_RS29260)

6. phosphate ABC transporter permease protein
   PPi [cytosol] + H+ [cytosol] => PPi [extracellular space] + H+ [extracellular space]
   Genes: LMTR13_RS22900

7. Dipeptide transport via ABC system (ala-glu), EC 3.A.1.5.-
   H2O [cytosol] + ATP [cytosol] + ala-L-glu-L [extracellular space] => ADP [cytosol] + Phosphate [cytosol] + H+ [cytosol] + ala-L-glu-L [cytosol]
   Genes: (LMTR13_RS02715 and LMTR13_RS36820 and LMTR13_RS30660 and LMTR13_RS24725 and LMTR13_RS29895 and LMTR13_RS02205 and LMTR13_RS29240) or LMTR13_RS13185 or (LMTR13_RS24720 and LMTR13_RS36815 and LMTR13_RS02710 and LMTR13_RS28885 and LMTR13_RS02210 and LMTR13_RS30655 and LMTR13_RS29245 and LMTR13_RS29890 and LMTR13_RS13180) or (LMTR13_RS35820 and LMTR13_RS02720) or (LMTR13_RS02200 and LMTR13_RS13195 and LMTR13_RS29885 and LMTR13_RS29260)

8. oligopeptide-transporting ATPase, EC 3.6.3.23, 3.A.1.5.-
   H2O [cytosol] + ATP [cytosol] + Cys-Gly [extracellular space] => ADP [cytosol] + Phosphate [cytosol] + H+ [cytosol] + Cys-Gly [cytosol]
   Genes: (LMTR13_RS29240 and LMTR13_RS36820 and LMTR13_RS30660 and LMTR13_RS24725 and LMTR13_RS29895 and LMTR13_RS02205 and LMTR13_RS02715) or LMTR13_RS13185 or (LMTR13_RS24720 and LMTR13_RS36815 and LMTR13_RS02710 and LMTR13_RS28885 and LMTR13_RS02210 and LMTR13_RS30655 and LMTR13_RS29245 and LMTR13_RS29890 and LMTR13_RS13180) or (LMTR13_RS35820 and LMTR13_RS02720) or (LMTR13_RS02200 and LMTR13_RS13195 and LMTR13_RS29885 and LMTR13_RS29260)

9. transport of (r)-3-hydroxybutanoate [extraorganism-cytosol](passive)
   (R)-3-Hydroxybutanoate [extracellular space] <=> (R)-3-Hydroxybutanoate [cytosol]
   Genes: LMTR13_RS02215

10. Ammonia transport via diffusion
   NH3 [extracellular space] <=> NH3 [cytosol]
   Genes: LMTR13_RS38455 and LMTR13_RS38445

11. hexanesulfonate transport via ABC system
   H2O [cytosol] + ATP [cytosol] + hexanesulfonate [extracellular space] => ADP [cytosol] + Phosphate [cytosol] + H+ [cytosol] + hexanesulfonate [cytosol]
   Genes: LMTR13_RS13575 and LMTR13_RS21055 and LMTR13_RS21040 and LMTR13_RS21060

12. oligopeptide-transporting ATPase, EC 3.6.3.23, 3.A.1.5.-
   H2O [cytosol] + ATP [cytosol] + Gly-Met [extracellular space] => ADP [cytosol] + Phosphate [cytosol] + H+ [cytosol] + Gly-Met [cytosol]
   Genes: (LMTR13_RS36820 and LMTR13_RS29240 and LMTR13_RS30660 and LMTR13_RS24725 and LMTR13_RS29895 and LMTR13_RS02205 and LMTR13_RS02715) or LMTR13_RS13185 or (LMTR13_RS24720 and LMTR13_RS36815 and LMTR13_RS02710 and LMTR13_RS28885 and LMTR13_RS02210 and LMTR13_RS30655 and LMTR13_RS29245 and LMTR13_RS13180 and LMTR13_RS29890) or (LMTR13_RS35820 and LMTR13_RS02720) or (LMTR13_RS02200 and LMTR13_RS13195 and LMTR13_RS29885 and LMTR13_RS29260)

13. cytochrome oxidase bo3 (ubiquinol-8: 2.5 protons)
   0.5 O2 [cytosol] + 2.5 H+ [cytosol] + Ubiquinol-8 [cytosol] => H2O [cytosol] + 2.5 H+ [extracellular space] + Ubiquinone-8 [cytosol]
   Genes: (LMTR13_RS36585 and LMTR13_RS13900 and LMTR13_RS36580 and LMTR13_RS13905) or LMTR13_RS37990 or (LMTR13_RS13730 and LMTR13_RS07280 and LMTR13_RS07285)

14. oligopeptide-transporting ATPase, EC 3.6.3.23, 3.A.1.5.-
   H2O [cytosol] + ATP [cytosol] + ala-L-asp-L [extracellular space] => ADP [cytosol] + Phosphate [cytosol] + H+ [cytosol] + ala-L-asp-L [cytosol]
   Genes: (LMTR13_RS36820 and LMTR13_RS29240 and LMTR13_RS30660 and LMTR13_RS24725 and LMTR13_RS29895 and LMTR13_RS02205 and LMTR13_RS02715) or LMTR13_RS13185 or (LMTR13_RS24720 and LMTR13_RS36815 and LMTR13_RS02710 and LMTR13_RS28885 and LMTR13_RS02210 and LMTR13_RS30655 and LMTR13_RS29890 and LMTR13_RS13180 and LMTR13_RS29245) or (LMTR13_RS35820 and LMTR13_RS02720) or (LMTR13_RS02200 and LMTR13_RS13195 and LMTR13_RS29885 and LMTR13_RS29260)

15. Gly-Phe ABC transporters, EC 3.A.1.5.-
   H2O [cytosol] + ATP [cytosol] + Gly-Phe [extracellular space] => ADP [cytosol] + Phosphate [cytosol] + H+ [cytosol] + Gly-Phe [cytosol]
   Genes: (LMTR13_RS02715 and LMTR13_RS36820 and LMTR13_RS30660 and LMTR13_RS24725 and LMTR13_RS29895 and LMTR13_RS02205 and LMTR13_RS29240) or LMTR13_RS13185 or (LMTR13_RS24720 and LMTR13_RS36815 and LMTR13_RS02710 and LMTR13_RS28885 and LMTR13_RS02210 and LMTR13_RS30655 and LMTR13_RS29245 and LMTR13_RS13180 and LMTR13_RS29890) or (LMTR13_RS35820 and LMTR13_RS02720) or (LMTR13_RS02200 and LMTR13_RS13195 and LMTR13_RS29885 and LMTR13_RS29260)

16. ferrichrome transport via ABC system
   H2O [cytosol] + ATP [cytosol] + Ferrichrome [extracellular space] => ADP [cytosol] + Phosphate [cytosol] + H+ [cytosol] + Ferrichrome [cytosol]
   Genes: LMTR13_RS30730 and LMTR13_RS30740 and LMTR13_RS30735

17. Gly-Cys ABC transporters, EC 3.A.1.5.-
   H2O [cytosol] + ATP [cytosol] + Gly-Cys [extracellular space] => ADP [cytosol] + Phosphate [cytosol] + H+ [cytosol] + Gly-Cys [cytosol]
   Genes: (LMTR13_RS02715 and LMTR13_RS36820 and LMTR13_RS30660 and LMTR13_RS24725 and LMTR13_RS29895 and LMTR13_RS02205 and LMTR13_RS29240) or LMTR13_RS13185 or (LMTR13_RS24720 and LMTR13_RS36815 and LMTR13_RS02710 and LMTR13_RS28885 and LMTR13_RS02210 and LMTR13_RS30655 and LMTR13_RS29245 and LMTR13_RS13180 and LMTR13_RS29890) or (LMTR13_RS35820 and LMTR13_RS02720) or (LMTR13_RS02200 and LMTR13_RS13195 and LMTR13_RS29885 and LMTR13_RS29260)

18. oligopeptide-transporting ATPase, EC 3.6.3.23, 3.A.1.5.-
   H2O [cytosol] + ATP [cytosol] + Gly-Gln [extracellular space] => ADP [cytosol] + Phosphate [cytosol] + H+ [cytosol] + Gly-Gln [cytosol]
   Genes: (LMTR13_RS36820 and LMTR13_RS29240 and LMTR13_RS30660 and LMTR13_RS24725 and LMTR13_RS29895 and LMTR13_RS02205 and LMTR13_RS02715) or LMTR13_RS13185 or (LMTR13_RS24720 and LMTR13_RS36815 and LMTR13_RS02710 and LMTR13_RS28885 and LMTR13_RS02210 and LMTR13_RS30655 and LMTR13_RS29245 and LMTR13_RS13180 and LMTR13_RS29890) or (LMTR13_RS35820 and LMTR13_RS02720) or (LMTR13_RS02200 and LMTR13_RS13195 and LMTR13_RS29885 and LMTR13_RS29260)

19. ATP phosphohydrolase (vitamin B12-importing), EC 3.6.3.33
   H2O [cytosol] + ATP [cytosol] + Vitamin B12r [extracellular space] => ADP [cytosol] + Phosphate [cytosol] + H+ [cytosol] + Vitamin B12r [cytosol]
   Genes: LMTR13_RS36695 and LMTR13_RS36705 and LMTR13_RS36700

20. monosaccharide-transporting ATPase, EC 3.6.3.17
   H2O [cytosol] + ATP [cytosol] + Thyminose [extracellular space] => ADP [cytosol] + Phosphate [cytosol] + H+ [cytosol] + Thyminose [cytosol]
   Genes: LMTR13_RS18845

21. Inorganic phosphate transporter, EC 2.A.20.-.-
   Phosphate [cytosol] + H+ [cytosol] => Phosphate [extracellular space] + H+ [extracellular space]
   Genes: LMTR13_RS22900

22. ZN2t4
   Zn2+ [cytosol] + H+ [extracellular space] + K+ [extracellular space] <=> Zn2+ [extracellular space] + H+ [cytosol] + K+ [cytosol]
   Genes: LMTR13_RS09040 and LMTR13_RS18135

23. Gly-Try ABC transporters, EC 3.A.1.5.-
   H2O [cytosol] + ATP [cytosol] + Gly-Tyr [extracellular space] => ADP [cytosol] + Phosphate [cytosol] + H+ [cytosol] + Gly-Tyr [cytosol]
   Genes: (LMTR13_RS36820 and LMTR13_RS29240 and LMTR13_RS30660 and LMTR13_RS24725 and LMTR13_RS29895 and LMTR13_RS02205 and LMTR13_RS02715) or LMTR13_RS13185 or (LMTR13_RS24720 and LMTR13_RS36815 and LMTR13_RS02710 and LMTR13_RS28885 and LMTR13_RS02210 and LMTR13_RS30655 and LMTR13_RS29245 and LMTR13_RS29890 and LMTR13_RS13180) or (LMTR13_RS35820 and LMTR13_RS02720) or (LMTR13_RS02200 and LMTR13_RS13195 and LMTR13_RS29885 and LMTR13_RS29260)

24. Proton sodium antiport
   H+ [cytosol] + Na+ [extracellular space] <=> H+ [extracellular space] + Na+ [cytosol]
   Genes: (LMTR13_RS20605 and LMTR13_RS30515) or LMTR13_RS02250 or LMTR13_RS02250

25. cobalt transport in/out via permease (no H+)
   Co2+ [cytosol] <=> Co2+ [extracellular space]
   Genes: LMTR13_RS15430 and LMTR13_RS30460

26. oligopeptide-transporting ATPase, EC 3.6.3.23, 3.A.1.5.-
   H2O [cytosol] + ATP [cytosol] + Ala-Leu [extracellular space] => ADP [cytosol] + Phosphate [cytosol] + H+ [cytosol] + Ala-Leu [cytosol]
   Genes: (LMTR13_RS02715 and LMTR13_RS36820 and LMTR13_RS30660 and LMTR13_RS24725 and LMTR13_RS29895 and LMTR13_RS02205 and LMTR13_RS29240) or LMTR13_RS13185 or (LMTR13_RS24720 and LMTR13_RS36815 and LMTR13_RS02710 and LMTR13_RS28885 and LMTR13_RS02210 and LMTR13_RS30655 and LMTR13_RS29245 and LMTR13_RS29890 and LMTR13_RS13180) or (LMTR13_RS35820 and LMTR13_RS02720) or (LMTR13_RS02200 and LMTR13_RS13195 and LMTR13_RS29885 and LMTR13_RS29260)

27. cadminum transport out via antiport
   H+ [extracellular space] + K+ [extracellular space] + Cd2+ [cytosol] <=> H+ [cytosol] + K+ [cytosol] + Cd2+ [extracellular space]
   Genes: LMTR13_RS09040 and LMTR13_RS18135

28. cysteate transport via ABC system
   H2O [cytosol] + ATP [cytosol] + L-Cysteate [extracellular space] => ADP [cytosol] + Phosphate [cytosol] + H+ [cytosol] + L-Cysteate [cytosol]
   Genes: LMTR13_RS13575 and LMTR13_RS21055 and LMTR13_RS21040 and LMTR13_RS21060

29. oligopeptide-transporting ATPase, EC 3.6.3.23
   H2O [cytosol] + ATP [cytosol] + gly-asp-L [extracellular space] => ADP [cytosol] + Phosphate [cytosol] + H+ [cytosol] + gly-asp-L [cytosol]
   Genes: (LMTR13_RS36820 and LMTR13_RS29240 and LMTR13_RS30660 and LMTR13_RS24725 and LMTR13_RS29895 and LMTR13_RS02205 and LMTR13_RS02715) or LMTR13_RS13185 or (LMTR13_RS24720 and LMTR13_RS36815 and LMTR13_RS02710 and LMTR13_RS28885 and LMTR13_RS02210 and LMTR13_RS30655 and LMTR13_RS29245 and LMTR13_RS13180 and LMTR13_RS29890) or (LMTR13_RS35820 and LMTR13_RS02720) or (LMTR13_RS02200 and LMTR13_RS13195 and LMTR13_RS29885 and LMTR13_RS29260)

30. nitrate transport in via proton symport
   H+ [extracellular space] + Nitrate [extracellular space] <=> H+ [cytosol] + Nitrate [cytosol]
   Genes: LMTR13_RS32195 and LMTR13_RS16185

31. MOPS transport via ABC system
   H2O [cytosol] + ATP [cytosol] + MOPS [extracellular space] => ADP [cytosol] + Phosphate [cytosol] + H+ [cytosol] + MOPS [cytosol]
   Genes: LMTR13_RS13575 and LMTR13_RS21055 and LMTR13_RS21040 and LMTR13_RS21060

32. Dipeptide transport via ABC system (gly-pro-L), EC 3.A.1.5.-
   H2O [cytosol] + ATP [cytosol] + gly-pro-L [extracellular space] => ADP [cytosol] + Phosphate [cytosol] + H+ [cytosol] + gly-pro-L [cytosol]
   Genes: (LMTR13_RS36820 and LMTR13_RS29240 and LMTR13_RS30660 and LMTR13_RS24725 and LMTR13_RS29895 and LMTR13_RS02205 and LMTR13_RS02715) or LMTR13_RS13185 or (LMTR13_RS24720 and LMTR13_RS36815 and LMTR13_RS02710 and LMTR13_RS28885 and LMTR13_RS02210 and LMTR13_RS30655 and LMTR13_RS29245 and LMTR13_RS13180 and LMTR13_RS29890) or (LMTR13_RS35820 and LMTR13_RS02720) or (LMTR13_RS02200 and LMTR13_RS13195 and LMTR13_RS29885 and LMTR13_RS29260)

33. cytochrome-c oxidase (H+/e- = 2), EC 1.9.3.1
   0.5 O2 [cytosol] + 6 H+ [cytosol] + 2 Cytochrome c2+ [cytosol] <=> H2O [cytosol] + 4 H+ [extracellular space] + 2 Cytochrome c3+ [cytosol]
   Genes: LMTR13_RS02870 and LMTR13_RS12660 and LMTR13_RS02850 and LMTR13_RS13695 and LMTR13_RS12665 and LMTR13_RS02845 and LMTR13_RS13700

34. D-ribose transport out via ABC system, EC 3.A.1.2.-
   H2O [cytosol] + ATP [cytosol] + D-Ribose [cytosol] => ADP [cytosol] + Phosphate [cytosol] + H+ [cytosol] + D-Ribose [extracellular space]
   Genes: LMTR13_RS18845

35. Gly-Leu ABC transporters, EC 3.A.1.5.-
   H2O [cytosol] + ATP [cytosol] + Gly-Leu [extracellular space] => ADP [cytosol] + Phosphate [cytosol] + H+ [cytosol] + Gly-Leu [cytosol]
   Genes: (LMTR13_RS02715 and LMTR13_RS36820 and LMTR13_RS30660 and LMTR13_RS24725 and LMTR13_RS29895 and LMTR13_RS02205 and LMTR13_RS29240) or LMTR13_RS13185 or (LMTR13_RS24720 and LMTR13_RS36815 and LMTR13_RS02710 and LMTR13_RS28885 and LMTR13_RS02210 and LMTR13_RS30655 and LMTR13_RS29245 and LMTR13_RS29890 and LMTR13_RS13180) or (LMTR13_RS35820 and LMTR13_RS02720) or (LMTR13_RS02200 and LMTR13_RS13195 and LMTR13_RS29885 and LMTR13_RS29260)

36. Biotin ABC transporter
   H2O [cytosol] + ATP [cytosol] + BIOT [extracellular space] => ADP [cytosol] + Phosphate [cytosol] + H+ [cytosol] + BIOT [cytosol]
   Genes: LMTR13_RS21535

37. O2 transport via diffusion
   O2 [extracellular space] <=> O2 [cytosol]

38. Vitamin ABC transport
   H2O [cytosol] + ATP [cytosol] + Vitamin B12 [extracellular space] => ADP [cytosol] + Phosphate [cytosol] + H+ [cytosol] + Vitamin B12 [cytosol]
   Genes: LMTR13_RS36695 and LMTR13_RS36705 and LMTR13_RS36700

39. Dipeptide transport via ABC system (gly-glu)
   H2O [cytosol] + ATP [cytosol] + gly-glu-L [extracellular space] => ADP [cytosol] + Phosphate [cytosol] + H+ [cytosol] + gly-glu-L [cytosol]
   Genes: (LMTR13_RS36820 and LMTR13_RS29240 and LMTR13_RS30660 and LMTR13_RS24725 and LMTR13_RS29895 and LMTR13_RS02205 and LMTR13_RS02715) or LMTR13_RS13185 or (LMTR13_RS24720 and LMTR13_RS36815 and LMTR13_RS02710 and LMTR13_RS28885 and LMTR13_RS02210 and LMTR13_RS30655 and LMTR13_RS29245 and LMTR13_RS29890 and LMTR13_RS13180) or (LMTR13_RS35820 and LMTR13_RS02720) or (LMTR13_RS02200 and LMTR13_RS13195 and LMTR13_RS29885 and LMTR13_RS29260)

40. oligopeptide-transporting ATPase, EC 3.6.3.23, 3.A.1.5.-
   H2O [cytosol] + ATP [cytosol] + Ala-Gln [extracellular space] => ADP [cytosol] + Phosphate [cytosol] + H+ [cytosol] + Ala-Gln [cytosol]
   Genes: (LMTR13_RS02715 and LMTR13_RS36820 and LMTR13_RS30660 and LMTR13_RS24725 and LMTR13_RS29895 and LMTR13_RS02205 and LMTR13_RS29240) or LMTR13_RS13185 or (LMTR13_RS24720 and LMTR13_RS36815 and LMTR13_RS02710 and LMTR13_RS28885 and LMTR13_RS02210 and LMTR13_RS30655 and LMTR13_RS29890 and LMTR13_RS13180 and LMTR13_RS29245) or (LMTR13_RS35820 and LMTR13_RS02720) or (LMTR13_RS02200 and LMTR13_RS13195 and LMTR13_RS29885 and LMTR13_RS29260)

41. Dipeptide transport via ABC system (met-ala), EC 3.A.1.5.-
   H2O [cytosol] + ATP [cytosol] + met-L-ala-L [extracellular space] => ADP [cytosol] + Phosphate [cytosol] + H+ [cytosol] + met-L-ala-L [cytosol]
   Genes: (LMTR13_RS02715 and LMTR13_RS36820 and LMTR13_RS30660 and LMTR13_RS24725 and LMTR13_RS29895 and LMTR13_RS02205 and LMTR13_RS29240) or LMTR13_RS13185 or (LMTR13_RS24720 and LMTR13_RS36815 and LMTR13_RS02710 and LMTR13_RS28885 and LMTR13_RS02210 and LMTR13_RS30655 and LMTR13_RS29245 and LMTR13_RS13180 and LMTR13_RS29890) or (LMTR13_RS35820 and LMTR13_RS02720) or (LMTR13_RS02200 and LMTR13_RS13195 and LMTR13_RS29885 and LMTR13_RS29260)

42. Dipeptide transport via ABC system (gly-asn), EC 3.A.1.5.-
   H2O [cytosol] + ATP [cytosol] + gly-asn-L [extracellular space] => ADP [cytosol] + Phosphate [cytosol] + H+ [cytosol] + gly-asn-L [cytosol]
   Genes: (LMTR13_RS29240 and LMTR13_RS36820 and LMTR13_RS30660 and LMTR13_RS24725 and LMTR13_RS29895 and LMTR13_RS02205 and LMTR13_RS02715) or LMTR13_RS13185 or (LMTR13_RS24720 and LMTR13_RS36815 and LMTR13_RS02710 and LMTR13_RS28885 and LMTR13_RS02210 and LMTR13_RS30655 and LMTR13_RS29890 and LMTR13_RS13180 and LMTR13_RS29245) or (LMTR13_RS35820 and LMTR13_RS02720) or (LMTR13_RS02200 and LMTR13_RS13195 and LMTR13_RS29885 and LMTR13_RS29260)

43. oligopeptide-transporting ATPase, EC 3.6.3.23, 3.A.1.5.-
   H2O [cytosol] + ATP [cytosol] + Ala-His [extracellular space] => ADP [cytosol] + Phosphate [cytosol] + H+ [cytosol] + Ala-His [cytosol]
   Genes: (LMTR13_RS02715 and LMTR13_RS36820 and LMTR13_RS30660 and LMTR13_RS24725 and LMTR13_RS29895 and LMTR13_RS02205 and LMTR13_RS29240) or LMTR13_RS13185 or (LMTR13_RS24720 and LMTR13_RS36815 and LMTR13_RS02710 and LMTR13_RS28885 and LMTR13_RS02210 and LMTR13_RS30655 and LMTR13_RS29245 and LMTR13_RS13180 and LMTR13_RS29890) or (LMTR13_RS35820 and LMTR13_RS02720) or (LMTR13_RS02200 and LMTR13_RS13195 and LMTR13_RS29885 and LMTR13_RS29260)

44. Maltose permease MAL31, EC 2.A.56.-.-
   H+ [extracellular space] + L-Malate [extracellular space] <=> H+ [cytosol] + L-Malate [cytosol]
   Genes: LMTR13_RS26175

45. CO2 transporter via diffusion
   CO2 [extracellular space] <=> CO2 [cytosol]

46. chlorideion transport out via diffusion
   Cl- [extracellular space] => Cl- [cytosol]

47. Copper transport via ABC system
   H2O [cytosol] + ATP [cytosol] + Cu2+ [extracellular space] => ADP [cytosol] + Phosphate [cytosol] + Cu2+ [cytosol] + H+ [cytosol]
   Genes: LMTR13_RS27250 and LMTR13_RS20275 and LMTR13_RS00295

48. Copper-transporting ATPase, EC 3.6.3.-, 3.6.3.4, 3.A.3.-.-
   H2O [cytosol] + ATP [cytosol] + Cu2+ [cytosol] => ADP [cytosol] + Phosphate [cytosol] + Cu2+ [extracellular space] + H+ [cytosol]
   Genes: LMTR13_RS27250 and LMTR13_RS20275 and LMTR13_RS00295

49. Mg2+-importing ATPase, EC 3.6.3.2, 7.2.2.m
   H2O [cytosol] + ATP [cytosol] + Mg [extracellular space] => ADP [cytosol] + Phosphate [cytosol] + H+ [cytosol] + Mg [cytosol]

50. magnesium transport in/out via permease (no H+), EC 1.A.35.-.-
   Mg [cytosol] <=> Mg [extracellular space]
   Genes: LMTR13_RS15430 and LMTR13_RS30460

51. EX_pro_L_e
   L-Proline [cytosol] <=> L-Proline [extracellular space]
   Genes: LMTR13_RS26255

52. L-proline transport in via proton symport
   H+ [extracellular space] + L-Proline [extracellular space] <=> H+ [cytosol] + L-Proline [cytosol]
   Genes: LMTR13_RS26255

Genes: LMTR13_RS22215, LMTR13_RS10435, LMTR13_RS38235, LMTR13_RS29210, LMTR13_RS20965, LMTR13_RS30965, LMTR13_RS26175, LMTR13_RS00295, LMTR13_RS02715, LMTR13_RS36820, LMTR13_RS30660, LMTR13_RS24725, LMTR13_RS29895, LMTR13_RS02205, LMTR13_RS29240, LMTR13_RS13185, LMTR13_RS24720, LMTR13_RS36815, LMTR13_RS02710, LMTR13_RS28885, LMTR13_RS02210, LMTR13_RS30655, LMTR13_RS29245, LMTR13_RS29890, LMTR13_RS13180, LMTR13_RS35820, LMTR13_RS02720, LMTR13_RS02200, LMTR13_RS13195, LMTR13_RS29885, LMTR13_RS29260, LMTR13_RS22900, LMTR13_RS27250, LMTR13_RS20275, LMTR13_RS02215, LMTR13_RS38455, LMTR13_RS38445, LMTR13_RS13575, LMTR13_RS21055, LMTR13_RS21040, LMTR13_RS21060, LMTR13_RS36585, LMTR13_RS13900, LMTR13_RS36580, LMTR13_RS13905, LMTR13_RS37990, LMTR13_RS13730, LMTR13_RS07280, LMTR13_RS07285, LMTR13_RS30730, LMTR13_RS30740, LMTR13_RS30735, LMTR13_RS36695, LMTR13_RS36705, LMTR13_RS36700, LMTR13_RS18845, LMTR13_RS09040, LMTR13_RS18135, LMTR13_RS26255, LMTR13_RS20605, LMTR13_RS30515, LMTR13_RS02250, LMTR13_RS15430, LMTR13_RS30460, LMTR13_RS32195, LMTR13_RS16185, LMTR13_RS02870, LMTR13_RS12660, LMTR13_RS02850, LMTR13_RS13695, LMTR13_RS12665, LMTR13_RS02845, LMTR13_RS13700, LMTR13_RS21535